# De Novo Triacylglycerol Biosynthesis TG(20:0/22:5(4Z,7Z,10Z,13Z,16Z)/22:0) (PW135421)

Organism: Mus musculus
Category: Metabolic
Propagated by homology from PW020193

## Summary
A triglyceride (TG, triacylglycerol, TAG, or triacylglyceride) is an ester derived from glycerol and three fatty acids. Triglycerides are the main constituents of body fat in humans and other animals, as well as vegetable fat. They are also present in the blood to enable the bidirectional transference of adipose fat and blood glucose from the liver, and are a major component of human skin oils. (Wikipedia) De novo biosynthesis of triglycerides is also known as the phosphatidic acid pathway, and it is mainly associated with the liver and adipose tissue. All membrane-localized enzymes are coloured dark green in the image. First, dihydroxyacetone phosphate (or glycerone phosphate) from glycolysis is used by the cytosolic enzyme glycerol-3-phosphate dehydrogenase [NAD(+)] to synthesize sn-glycerol 3-phosphate. Second, the mitochondrial outer membrane enzyme glycerol-3-phosphate acyltransferase esterifies an acyl-group to the sn-1 position of sn-glycerol 3-phosphate to form 1-acyl-sn-glycerol 3-phosphate (lysophosphatidic acid or LPA). The next three steps are localized to the endoplasmic reticulum membrane. The enzyme 1-acyl-sn-glycerol-3-phosphate acyltransferase converts LPA into phosphatidic acid (1,2-diacyl-sn-glycerol 3-phosphate) by esterifying an acyl-group to the sn-2 position of the glycerol backbone. Next, magnesium-dependent phosphatidate phosphatase catalyzes the conversion of phosphatidic acid into diacylglycerol. Last, the enzyme diacylglycerol O-acyltransferase synthesizes triacylglycerol from diacylglycerol and a fatty acyl-CoA.

## Reactions among these elements
1. Dihydroxyacetone phosphate + NADH => Glycerol 3-phosphate + NAD; catalysed by Glycerol-3-phosphate dehydrogenase [NAD(+)], cytoplasmic (Gpd1)
2. Eicosanoyl-CoA + Glycerol 3-phosphate => Coenzyme A + LysoPA(20:0/0:0); catalysed by Glycerol-3-phosphate acyltransferase (Gpam)
3. LysoPA(20:0/0:0) + Osbondoyl-CoA => Coenzyme A + PA(20:0/22:5(4Z,7Z,10Z,13Z,16Z)); catalysed by 1-Acyl-sn-glycerol-3-phosphate acyltransferase (Agpat2)
4. PA(20:0/22:5(4Z,7Z,10Z,13Z,16Z)) + Water => DG(20:0/22:5(4Z,7Z,10Z,13Z,16Z)/0:0) + Phosphate; catalysed by Phosphatidate phosphatase (Lpin1)
5. DG(20:0/22:5(4Z,7Z,10Z,13Z,16Z)/0:0) + Docosanoyl-CoA => TG(20:0/22:5(4Z,7Z,10Z,13Z,16Z)/22:0) + Coenzyme A; catalysed by Diacylglycerol O-acyltransferase

## Proteins
Glycerol-3-phosphate dehydrogenase [NAD(+)], cytoplasmic (Gpd1, P13707)

## Metabolites
Coenzyme A; DG(20:0/22:5(4Z,7Z,10Z,13Z,16Z)/0:0); Dihydroxyacetone phosphate; Docosanoyl-CoA; Eicosanoyl-CoA; Glycerol 3-phosphate; Hydrogen Ion; LysoPA(20:0/0:0); NAD; NADH; Osbondoyl-CoA; PA(20:0/22:5(4Z,7Z,10Z,13Z,16Z)); Phosphate; TG(20:0/22:5(4Z,7Z,10Z,13Z,16Z)/22:0); Water